# Fatty acid metabolism - Niabella soli
KEGG pathway nso01212
Organism: Niabella soli (Prokaryotes > Bacteria > Bacteroidota > Niabella)
Projected from a reference pathway through KEGG orthologs, so not all of it need apply to this organism.
Class: Pathway map

## Fatty acid biosynthesis, elongation (module M00083, complete in this genome)
1. Acetyl-[acyl-carrier protein] + Malonyl-[acyl-carrier protein] => Acetoacetyl-[acp]. Acetyl-[acyl-carrier protein] + Malonyl-[acyl-carrier protein] <=> Acetoacetyl-[acp] + CO2 + Acyl-carrier protein (R04355, EC 2.3.1.179, 2.3.1.41). Catalysed by 3-oxoacyl-[acyl-carrier-protein] synthase I: NIASO_13495, NIASO_13525, NIASO_13560; 3-oxoacyl-[acyl-carrier-protein] synthase II: NIASO_13240, NIASO_16905.
2. Acetoacetyl-[acp] => (3R)-3-Hydroxybutanoyl-[acyl-carrier protein]. (3R)-3-Hydroxybutanoyl-[acyl-carrier protein] + NADP+ <=> Acetoacetyl-[acp] + NADPH + H+ (R04533, EC 1.1.1.100). Catalysed by 3-oxoacyl-[acyl-carrier protein] reductase: NIASO_01320, NIASO_13270, NIASO_15495.
3. (3R)-3-Hydroxybutanoyl-[acyl-carrier protein] => But-2-enoyl-[acyl-carrier protein]. (3R)-3-Hydroxybutanoyl-[acyl-carrier protein] <=> But-2-enoyl-[acyl-carrier protein] + H2O (R04428, EC 4.2.1.59). Catalysed by 3-hydroxyacyl-[acyl-carrier-protein] dehydratase: NIASO_13470; UDP-3-O-[3-hydroxymyristoyl] N-acetylglucosamine deacetylase / 3-hydroxyacyl-[acyl-carrier-protein] dehydratase: NIASO_18610.
4. But-2-enoyl-[acyl-carrier protein] => Butyryl-[acp]. Butyryl-[acp] + NAD+ <=> But-2-enoyl-[acyl-carrier protein] + NADH + H+ (R04429, EC 1.3.1.9). Catalysed by enoyl-[acyl-carrier protein] reductase I: NIASO_06605; enoyl-[acyl-carrier protein] reductase II: NIASO_11445. Alternatively: Butyryl-[acp] + NADP+ <=> But-2-enoyl-[acyl-carrier protein] + NADPH + H+ (R04430, EC 1.3.1.10). Catalysed by enoyl-[acyl-carrier protein] reductase I: NIASO_06605.
5. Butyryl-[acp] + Malonyl-[acyl-carrier protein] => 3-Oxohexanoyl-[acp]. Butyryl-[acp] + Malonyl-[acyl-carrier protein] <=> 3-Oxohexanoyl-[acp] + CO2 + Acyl-carrier protein (R04952, EC 2.3.1.179, 2.3.1.41). Catalysed by 3-oxoacyl-[acyl-carrier-protein] synthase I: NIASO_13495, NIASO_13525, NIASO_13560; 3-oxoacyl-[acyl-carrier-protein] synthase II: NIASO_13240, NIASO_16905.
6. 3-Oxohexanoyl-[acp] => (3R)-3-Hydroxyhexanoyl-[acyl-carrier protein]. (3R)-3-Hydroxyhexanoyl-[acyl-carrier protein] + NADP+ <=> 3-Oxohexanoyl-[acp] + NADPH + H+ (R04953, EC 1.1.1.100). Catalysed by 3-oxoacyl-[acyl-carrier protein] reductase: NIASO_01320, NIASO_13270, NIASO_15495.
7. (3R)-3-Hydroxyhexanoyl-[acyl-carrier protein] => trans-Hex-2-enoyl-[acp]. (3R)-3-Hydroxyhexanoyl-[acyl-carrier protein] <=> trans-Hex-2-enoyl-[acp] + H2O (R04954, EC 4.2.1.59). Catalysed by 3-hydroxyacyl-[acyl-carrier-protein] dehydratase: NIASO_13470; UDP-3-O-[3-hydroxymyristoyl] N-acetylglucosamine deacetylase / 3-hydroxyacyl-[acyl-carrier-protein] dehydratase: NIASO_18610.
8. trans-Hex-2-enoyl-[acp] => Hexanoyl-[acp]. Hexanoyl-[acp] + NAD+ <=> trans-Hex-2-enoyl-[acp] + NADH + H+ (R04955, EC 1.3.1.9). Catalysed by enoyl-[acyl-carrier protein] reductase I: NIASO_06605; enoyl-[acyl-carrier protein] reductase II: NIASO_11445. Alternatively: Hexanoyl-[acp] + NADP+ <=> trans-Hex-2-enoyl-[acp] + NADPH + H+ (R04956, EC 1.3.1.10). Catalysed by enoyl-[acyl-carrier protein] reductase I: NIASO_06605.
9. Hexanoyl-[acp] + Malonyl-[acyl-carrier protein] => 3-Oxooctanoyl-[acp]. Hexanoyl-[acp] + Malonyl-[acyl-carrier protein] <=> 3-Oxooctanoyl-[acp] + CO2 + Acyl-carrier protein (R04957, EC 2.3.1.179, 2.3.1.41). Catalysed by 3-oxoacyl-[acyl-carrier-protein] synthase I: NIASO_13495, NIASO_13525, NIASO_13560; 3-oxoacyl-[acyl-carrier-protein] synthase II: NIASO_13240, NIASO_16905.
10. 3-Oxooctanoyl-[acp] => (3R)-3-Hydroxyoctanoyl-[acyl-carrier protein]. (3R)-3-Hydroxyoctanoyl-[acyl-carrier protein] + NADP+ <=> 3-Oxooctanoyl-[acp] + NADPH + H+ (R04536, EC 1.1.1.100). Catalysed by 3-oxoacyl-[acyl-carrier protein] reductase: NIASO_01320, NIASO_13270, NIASO_15495.
11. (3R)-3-Hydroxyoctanoyl-[acyl-carrier protein] => trans-Oct-2-enoyl-[acp]. (3R)-3-Hydroxyoctanoyl-[acyl-carrier protein] <=> trans-Oct-2-enoyl-[acp] + H2O (R04537, EC 4.2.1.59). Catalysed by 3-hydroxyacyl-[acyl-carrier-protein] dehydratase: NIASO_13470; UDP-3-O-[3-hydroxymyristoyl] N-acetylglucosamine deacetylase / 3-hydroxyacyl-[acyl-carrier-protein] dehydratase: NIASO_18610.
12. trans-Oct-2-enoyl-[acp] => Octanoyl-[acp]. Octanoyl-[acp] + NAD+ <=> trans-Oct-2-enoyl-[acp] + NADH + H+ (R04958, EC 1.3.1.9). Catalysed by enoyl-[acyl-carrier protein] reductase I: NIASO_06605; enoyl-[acyl-carrier protein] reductase II: NIASO_11445. Alternatively: Octanoyl-[acp] + NADP+ <=> trans-Oct-2-enoyl-[acp] + NADPH + H+ (R04959, EC 1.3.1.10). Catalysed by enoyl-[acyl-carrier protein] reductase I: NIASO_06605.
13. Octanoyl-[acp] + Malonyl-[acyl-carrier protein] => 3-Oxodecanoyl-[acp]. Octanoyl-[acp] + Malonyl-[acyl-carrier protein] <=> 3-Oxodecanoyl-[acp] + CO2 + Acyl-carrier protein (R04960, EC 2.3.1.179, 2.3.1.41). Catalysed by 3-oxoacyl-[acyl-carrier-protein] synthase I: NIASO_13495, NIASO_13525, NIASO_13560; 3-oxoacyl-[acyl-carrier-protein] synthase II: NIASO_13240, NIASO_16905.
14. 3-Oxodecanoyl-[acp] => (3R)-3-Hydroxydecanoyl-[acyl-carrier protein]. (3R)-3-Hydroxydecanoyl-[acyl-carrier protein] + NADP+ <=> 3-Oxodecanoyl-[acp] + NADPH (R04534, EC 1.1.1.100). Catalysed by 3-oxoacyl-[acyl-carrier protein] reductase: NIASO_01320, NIASO_13270, NIASO_15495.
15. (3R)-3-Hydroxydecanoyl-[acyl-carrier protein] => trans-Dec-2-enoyl-[acp]. (3R)-3-Hydroxydecanoyl-[acyl-carrier protein] <=> trans-Dec-2-enoyl-[acp] + H2O (R04535, EC 4.2.1.59). Catalysed by 3-hydroxyacyl-[acyl-carrier-protein] dehydratase: NIASO_13470; UDP-3-O-[3-hydroxymyristoyl] N-acetylglucosamine deacetylase / 3-hydroxyacyl-[acyl-carrier-protein] dehydratase: NIASO_18610.
16. trans-Dec-2-enoyl-[acp] => Decanoyl-[acp]. Decanoyl-[acp] + NAD+ <=> trans-Dec-2-enoyl-[acp] + NADH + H+ (R04961, EC 1.3.1.9). Catalysed by enoyl-[acyl-carrier protein] reductase I: NIASO_06605; enoyl-[acyl-carrier protein] reductase II: NIASO_11445. Alternatively: Decanoyl-[acp] + NADP+ <=> trans-Dec-2-enoyl-[acp] + NADPH + H+ (R04962, EC 1.3.1.10). Catalysed by enoyl-[acyl-carrier protein] reductase I: NIASO_06605.
17. Decanoyl-[acp] + Malonyl-[acyl-carrier protein] => 3-Oxododecanoyl-[acp]. Decanoyl-[acp] + Malonyl-[acyl-carrier protein] <=> 3-Oxododecanoyl-[acp] + CO2 + Acyl-carrier protein (R04963, EC 2.3.1.179, 2.3.1.41). Catalysed by 3-oxoacyl-[acyl-carrier-protein] synthase I: NIASO_13495, NIASO_13525, NIASO_13560; 3-oxoacyl-[acyl-carrier-protein] synthase II: NIASO_13240, NIASO_16905.
18. 3-Oxododecanoyl-[acp] => (3R)-3-Hydroxydodecanoyl-[acyl-carrier protein]. (3R)-3-Hydroxydodecanoyl-[acyl-carrier protein] + NADP+ <=> 3-Oxododecanoyl-[acp] + NADPH + H+ (R04964, EC 1.1.1.100). Catalysed by 3-oxoacyl-[acyl-carrier protein] reductase: NIASO_01320, NIASO_13270, NIASO_15495.
19. (3R)-3-Hydroxydodecanoyl-[acyl-carrier protein] => trans-Dodec-2-enoyl-[acp]. (3R)-3-Hydroxydodecanoyl-[acyl-carrier protein] <=> trans-Dodec-2-enoyl-[acp] + H2O (R04965, EC 4.2.1.59). Catalysed by 3-hydroxyacyl-[acyl-carrier-protein] dehydratase: NIASO_13470; UDP-3-O-[3-hydroxymyristoyl] N-acetylglucosamine deacetylase / 3-hydroxyacyl-[acyl-carrier-protein] dehydratase: NIASO_18610.
20. trans-Dodec-2-enoyl-[acp] => Dodecanoyl-[acyl-carrier protein]. Dodecanoyl-[acyl-carrier protein] + NAD+ <=> trans-Dodec-2-enoyl-[acp] + NADH + H+ (R04724, EC 1.3.1.9). Catalysed by enoyl-[acyl-carrier protein] reductase I: NIASO_06605; enoyl-[acyl-carrier protein] reductase II: NIASO_11445. Alternatively: Dodecanoyl-[acyl-carrier protein] + NADP+ <=> trans-Dodec-2-enoyl-[acp] + NADPH + H+ (R04725, EC 1.3.1.10). Catalysed by enoyl-[acyl-carrier protein] reductase I: NIASO_06605.
21. Dodecanoyl-[acyl-carrier protein] + Malonyl-[acyl-carrier protein] => 3-Oxotetradecanoyl-[acp]. Dodecanoyl-[acyl-carrier protein] + Malonyl-[acyl-carrier protein] <=> 3-Oxotetradecanoyl-[acp] + CO2 + Acyl-carrier protein (R04726, EC 2.3.1.179, 2.3.1.41). Catalysed by 3-oxoacyl-[acyl-carrier-protein] synthase I: NIASO_13495, NIASO_13525, NIASO_13560; 3-oxoacyl-[acyl-carrier-protein] synthase II: NIASO_13240, NIASO_16905.
22. 3-Oxotetradecanoyl-[acp] => (3R)-3-Hydroxytetradecanoyl-[acyl-carrier protein]. (3R)-3-Hydroxytetradecanoyl-[acyl-carrier protein] + NADP+ <=> 3-Oxotetradecanoyl-[acp] + NADPH + H+ (R04566, EC 1.1.1.100). Catalysed by 3-oxoacyl-[acyl-carrier protein] reductase: NIASO_01320, NIASO_13270, NIASO_15495.
23. (3R)-3-Hydroxytetradecanoyl-[acyl-carrier protein] => trans-Tetradec-2-enoyl-[acp]. (3R)-3-Hydroxytetradecanoyl-[acyl-carrier protein] <=> trans-Tetradec-2-enoyl-[acp] + H2O (R04568, EC 4.2.1.59). Catalysed by 3-hydroxyacyl-[acyl-carrier-protein] dehydratase: NIASO_13470; UDP-3-O-[3-hydroxymyristoyl] N-acetylglucosamine deacetylase / 3-hydroxyacyl-[acyl-carrier-protein] dehydratase: NIASO_18610.
24. trans-Tetradec-2-enoyl-[acp] => Tetradecanoyl-[acp]. Tetradecanoyl-[acp] + NAD+ <=> trans-Tetradec-2-enoyl-[acp] + NADH + H+ (R04966, EC 1.3.1.9). Catalysed by enoyl-[acyl-carrier protein] reductase I: NIASO_06605; enoyl-[acyl-carrier protein] reductase II: NIASO_11445. Alternatively: Tetradecanoyl-[acp] + NADP+ <=> trans-Tetradec-2-enoyl-[acp] + NADPH + H+ (R04967, EC 1.3.1.10). Catalysed by enoyl-[acyl-carrier protein] reductase I: NIASO_06605.
25. Tetradecanoyl-[acp] + Malonyl-[acyl-carrier protein] => 3-Oxohexadecanoyl-[acp]. Tetradecanoyl-[acp] + Malonyl-[acyl-carrier protein] <=> 3-Oxohexadecanoyl-[acp] + CO2 + Acyl-carrier protein (R04968, EC 2.3.1.179, 2.3.1.41). Catalysed by 3-oxoacyl-[acyl-carrier-protein] synthase I: NIASO_13495, NIASO_13525, NIASO_13560; 3-oxoacyl-[acyl-carrier-protein] synthase II: NIASO_13240, NIASO_16905.
26. 3-Oxohexadecanoyl-[acp] => (3R)-3-Hydroxypalmitoyl-[acyl-carrier protein]. (3R)-3-Hydroxypalmitoyl-[acyl-carrier protein] + NADP+ <=> 3-Oxohexadecanoyl-[acp] + NADPH + H+ (R04543, EC 1.1.1.100). Catalysed by 3-oxoacyl-[acyl-carrier protein] reductase: NIASO_01320, NIASO_13270, NIASO_15495.
27. (3R)-3-Hydroxypalmitoyl-[acyl-carrier protein] => trans-Hexadec-2-enoyl-[acp]. (3R)-3-Hydroxypalmitoyl-[acyl-carrier protein] <=> trans-Hexadec-2-enoyl-[acp] + H2O (R04544, EC 4.2.1.59). Catalysed by 3-hydroxyacyl-[acyl-carrier-protein] dehydratase: NIASO_13470; UDP-3-O-[3-hydroxymyristoyl] N-acetylglucosamine deacetylase / 3-hydroxyacyl-[acyl-carrier-protein] dehydratase: NIASO_18610.
28. trans-Hexadec-2-enoyl-[acp] => Hexadecanoyl-[acp]. Hexadecanoyl-[acp] + NAD+ <=> trans-Hexadec-2-enoyl-[acp] + NADH + H+ (R04969, EC 1.3.1.9). Catalysed by enoyl-[acyl-carrier protein] reductase I: NIASO_06605; enoyl-[acyl-carrier protein] reductase II: NIASO_11445. Alternatively: Hexadecanoyl-[acp] + NADP+ <=> trans-Hexadec-2-enoyl-[acp] + NADPH + H+ (R04970, EC 1.3.1.10). Catalysed by enoyl-[acyl-carrier protein] reductase I: NIASO_06605.

## Fatty acid biosynthesis, initiation (module M00082, complete in this genome)
1. Acetyl-CoA => Malonyl-CoA. ATP + Acetyl-CoA + HCO3- <=> ADP + Orthophosphate + Malonyl-CoA (R00742, EC 6.4.1.2). Catalysed by acetyl-CoA carboxylase, biotin carboxylase subunit: NIASO_19625; acetyl-CoA carboxylase carboxyl transferase subunit alpha: NIASO_01520; acetyl-CoA carboxylase carboxyl transferase subunit beta: NIASO_03030; acetyl-CoA carboxylase biotin carboxyl carrier protein: NIASO_19630.
2. Malonyl-CoA => Malonyl-[acyl-carrier protein]. Malonyl-CoA + Acyl-carrier protein <=> CoA + Malonyl-[acyl-carrier protein] (R01626, EC 2.3.1.39). Catalysed by [acyl-carrier-protein] S-malonyltransferase: NIASO_19230.
3. From the substrate of step 1: Acetyl-CoA => Acetyl-[acyl-carrier protein]. Reaction R01624. No gene is listed for this step.
4. Acetyl-[acyl-carrier protein] + Malonyl-[acyl-carrier protein] => Acetoacetyl-[acp]. Reaction R04355 (NIASO_13495, NIASO_13525, NIASO_13560, NIASO_13240, NIASO_16905), as in step 1 of module M00083.
  Alternative to steps 3-4: Acetyl-CoA + Malonyl-[acyl-carrier protein] => Acetoacetyl-[acp]. Acetyl-CoA + Malonyl-[acyl-carrier protein] <=> Acetoacetyl-[acp] + CoA + CO2 (R10707, EC 2.3.1.180). Catalysed by 3-oxoacyl-[acyl-carrier-protein] synthase III: NIASO_05125, NIASO_08640, NIASO_13200, NIASO_13740.

## Further reactions
  (S)-3-Hydroxyhexadecanoyl-CoA <=> 3-Oxopalmitoyl-CoA. (S)-3-Hydroxyhexadecanoyl-CoA + NAD+ <=> 3-Oxopalmitoyl-CoA + NADH + H+ (R04737, EC 1.1.1.35). Catalysed by 3-hydroxyacyl-CoA dehydrogenase: NIASO_11550.
  3-Oxopalmitoyl-CoA <=> Tetradecanoyl-CoA + Acetyl-CoA. Tetradecanoyl-CoA + Acetyl-CoA <=> CoA + 3-Oxopalmitoyl-CoA (R03991, EC 2.3.1.16). Catalysed by acetyl-CoA acyltransferase: NIASO_19780.
  (S)-3-Hydroxytetradecanoyl-CoA <=> 3-Oxotetradecanoyl-CoA. (S)-3-Hydroxytetradecanoyl-CoA + NAD+ <=> 3-Oxotetradecanoyl-CoA + NADH (R04739, EC 1.1.1.35). Catalysed by 3-hydroxyacyl-CoA dehydrogenase: NIASO_11550.
  3-Oxotetradecanoyl-CoA <=> Lauroyl-CoA + Acetyl-CoA. Lauroyl-CoA + Acetyl-CoA <=> CoA + 3-Oxotetradecanoyl-CoA (R03858, EC 2.3.1.16). Catalysed by acetyl-CoA acyltransferase: NIASO_19780.
  (S)-3-Hydroxydodecanoyl-CoA <=> 3-Oxododecanoyl-CoA. (S)-3-Hydroxydodecanoyl-CoA + NAD+ <=> 3-Oxododecanoyl-CoA + NADH + H+ (R04741, EC 1.1.1.35). Catalysed by 3-hydroxyacyl-CoA dehydrogenase: NIASO_11550.
  3-Oxododecanoyl-CoA <=> Decanoyl-CoA + Acetyl-CoA. Decanoyl-CoA + Acetyl-CoA <=> CoA + 3-Oxododecanoyl-CoA (R04742, EC 2.3.1.16). Catalysed by acetyl-CoA acyltransferase: NIASO_19780.
  (S)-Hydroxydecanoyl-CoA <=> 3-Oxodecanoyl-CoA. (S)-Hydroxydecanoyl-CoA + NAD+ <=> 3-Oxodecanoyl-CoA + NADH + H+ (R04743, EC 1.1.1.35). Catalysed by 3-hydroxyacyl-CoA dehydrogenase: NIASO_11550.
  3-Oxodecanoyl-CoA <=> Octanoyl-CoA + Acetyl-CoA. Octanoyl-CoA + Acetyl-CoA <=> CoA + 3-Oxodecanoyl-CoA (R03778, EC 2.3.1.16). Catalysed by acetyl-CoA acyltransferase: NIASO_19780.
  (S)-3-Hydroxyoctanoyl-CoA <=> 3-Oxooctanoyl-CoA. (S)-3-Hydroxyoctanoyl-CoA + NAD+ <=> 3-Oxooctanoyl-CoA + NADH + H+ (R04745, EC 1.1.1.35). Catalysed by 3-hydroxyacyl-CoA dehydrogenase: NIASO_11550.
  3-Oxooctanoyl-CoA <=> Hexanoyl-CoA + Acetyl-CoA. Hexanoyl-CoA + Acetyl-CoA <=> CoA + 3-Oxooctanoyl-CoA (R04747, EC 2.3.1.16). Catalysed by acetyl-CoA acyltransferase: NIASO_19780.
  (S)-Hydroxyhexanoyl-CoA <=> 3-Oxohexanoyl-CoA. (S)-Hydroxyhexanoyl-CoA + NAD+ <=> 3-Oxohexanoyl-CoA + NADH + H+ (R04748, EC 1.1.1.35). Catalysed by 3-hydroxyacyl-CoA dehydrogenase: NIASO_11550.
  3-Oxohexanoyl-CoA <=> Butanoyl-CoA + Acetyl-CoA. Acetyl-CoA + Butanoyl-CoA <=> CoA + 3-Oxohexanoyl-CoA (R01177, EC 2.3.1.16, 2.3.1.9). Catalysed by acetyl-CoA C-acetyltransferase: NIASO_04510; acetyl-CoA acyltransferase: NIASO_19780.
  (S)-3-Hydroxybutanoyl-CoA <=> Acetoacetyl-CoA. (S)-3-Hydroxybutanoyl-CoA + NAD+ <=> Acetoacetyl-CoA + NADH + H+ (R01975, EC 1.1.1.35). Catalysed by 3-hydroxyacyl-CoA dehydrogenase: NIASO_11550.
  Acetoacetyl-CoA <=> Acetyl-CoA. 2 Acetyl-CoA <=> CoA + Acetoacetyl-CoA (R00238, EC 2.3.1.16, 2.3.1.9). Catalysed by acetyl-CoA C-acetyltransferase: NIASO_04510; acetyl-CoA acyltransferase: NIASO_19780.
  Hexadecanoic acid => Palmitoyl-CoA. ATP + Hexadecanoic acid + CoA <=> AMP + Palmitoyl-CoA + Diphosphate (R01280, EC 6.2.1.3). Catalysed by long-chain-fatty-acid---CoA ligase: NIASO_18785.
  Hexadecanoyl-[acp] => 3-Oxostearoyl-[acp]. Hexadecanoyl-[acp] + Malonyl-[acyl-carrier protein] <=> 3-Oxostearoyl-[acp] + Acyl-carrier protein + CO2 (R07762, EC 2.3.1.179, 2.3.1.41). Catalysed by 3-oxoacyl-[acyl-carrier-protein] synthase I: NIASO_13495, NIASO_13525, NIASO_13560; 3-oxoacyl-[acyl-carrier-protein] synthase II: NIASO_13240, NIASO_16905.
  3-Oxostearoyl-[acp] => (3R)-3-Hydroxyoctadecanoyl-[acyl-carrier protein]. 3-Oxostearoyl-[acp] + NADPH + H+ <=> (3R)-3-Hydroxyoctadecanoyl-[acyl-carrier protein] + NADP+ (R07763, EC 1.1.1.100). Catalysed by 3-oxoacyl-[acyl-carrier protein] reductase: NIASO_01320, NIASO_13270, NIASO_15495.
  (3R)-3-Hydroxyoctadecanoyl-[acyl-carrier protein] => (2E)-Octadecenoyl-[acp]. (3R)-3-Hydroxyoctadecanoyl-[acyl-carrier protein] <=> (2E)-Octadecenoyl-[acp] + H2O (R07764, EC 2.3.1.-, 4.2.1.-). Catalysed by 3-hydroxyacyl-[acyl-carrier-protein] dehydratase: NIASO_13470.
  (2E)-Octadecenoyl-[acp] => Octadecanoyl-[acyl-carrier protein]. (2E)-Octadecenoyl-[acp] + NADH + H+ <=> Octadecanoyl-[acyl-carrier protein] + NAD+ (R07765, EC 1.3.1.9). Catalysed by enoyl-[acyl-carrier protein] reductase I: NIASO_06605; enoyl-[acyl-carrier protein] reductase II: NIASO_11445.
  Links Stearoyl-CoA and Oleoyl-CoA. Stearoyl-CoA + 2 Ferrocytochrome b5 + Oxygen + 2 H+ <=> Oleoyl-CoA + 2 Ferricytochrome b5 + 2 H2O (R02222, EC 1.14.19.1). Catalysed by stearoyl-CoA desaturase (Delta-9 desaturase): NIASO_05970.

## Modules complete in this genome
  beta-Oxidation, acyl-CoA synthesis (M00086)
  Fatty acid biosynthesis, initiation (M00082)
  Fatty acid biosynthesis, elongation (M00083)
